Anaplerotic Reactions in an organism or community that the file does not name
Subsystem of SRR9222043.asm1 (Gibbons-Lab/2021_microbiome_course_data), a genome-scale metabolic model of an organism or community that the file does not name. It holds 4 reactions and 4 genes.
The model file names no subsystems; reactions are grouped by the subsystem or pathway that their identifiers have in BiGG, VMH, KEGG or MetaCyc, so a group may be only a fragment of its pathway.

1. Malic enzyme (NADP) (ME2), EC 1.1.1.40
   L-Malate + Nicotinamide adenine dinucleotide phosphate → CO2 + Nicotinamide adenine dinucleotide phosphate - reduced + Pyruvate  (cytosol)
   Genes: k141_175_6

2. Inorganic diphosphatase (PPA), EC 3.6.1.1
   H2O + Diphosphate → H+ + 2 Phosphate  (cytosol)
   Genes: k141_166_41 or k141_55_12

3. Inorganic triphosphatase (PPA2), EC 3.6.1.25
   H2O + Inorganic triphosphate → H+ + Phosphate + Diphosphate  (cytosol)
   Genes: k141_55_12

4. Phosphoenolpyruvate carboxykinase (PPCK), EC 4.1.1.49
   ATP + Oxaloacetate → ADP + CO2 + Phosphoenolpyruvate  (cytosol)
   Genes: k141_45_72

Genes: k141_175_6, k141_166_41, k141_55_12, k141_45_72